One subsystem of KBase model GCF_000785495.1, a genome-scale metabolic model of Pimelobacter simplex: 4 reactions and 9 genes.
The model file names no subsystems; reactions are grouped by the subsystem or pathway that their identifiers have in BiGG, VMH, KEGG or MetaCyc, so a group may be only a fragment of its pathway.

- NADP + (S)-3-Hydroxybutyryl-CoA <-> NADPH + H+ + Acetoacetyl-CoA in the cytosol. (S)-3-Hydroxybutanoyl-CoA:NADP+ oxidoreductase (EC 1.1.1.157), encoded by KR76_RS10590 and KR76_RS24330. KEGG R01976.
- O2 + Catechol -> 2 H+ + cis,cis-Muconate in the cytosol. Catechol:oxygen 1,2-oxidoreductase(decyclizing) (EC 1.13.11.1), encoded by catA. KEGG R00817.
- H+ + 4-Carboxymuconolactone -> CO2 + 3-oxoadipate-enol-lactone in the cytosol. 4-Carboxymuconolactone carboxy-lyase (EC 4.1.1.44), encoded by KR76_RS04975. KEGG R03470.
- H2O + 3-oxoadipate-enol-lactone -> H+ + 3-Oxoadipate in the cytosol. 4-Carboxymethylbut-3-en-4-olide enol-lactonohydrolase (EC 3.1.1.24), encoded by KR76_RS27150 and KR76_RS06420 and KR76_RS02290 and KR76_RS10040 and KR76_RS12320. KEGG R02991.

Subsystem: Benzoate degradation